Putative Transporters in Escherichia coli UMN026
Subsystem of EMBL GEMs Escherichia coli UMN026, a genome-scale metabolic model of Escherichia coli UMN026. It holds 7 reactions and 6 genes.
The model file names no subsystems; reactions are grouped by the subsystem or pathway that their identifiers have in BiGG, VMH, KEGG or MetaCyc, so a group may be only a fragment of its pathway.

reaction | equation | compartment | EC | gene rule | PMID
Cyanate transport via proton symport | Cyanate [extracellular space] + H+ [extracellular space] => Cyanate [cytosol] + H+ [cytosol] | several | - | YP_002411147.2 | -
D-galactarte transport via proton symport, reversible | D-Galactarate [extracellular space] + H+ [extracellular space] <=> D-Galactarate [cytosol] + H+ [cytosol] | several | - | YP_002414268.1 | -
D-glucarate transport via proton symport, reversible | D-Glucarate [extracellular space] + H+ [extracellular space] <=> D-Glucarate [cytosol] + H+ [cytosol] | several | - | YP_002413804.1 or YP_002414268.1 | -
4-aminobutyrate/glutamate antiport | 4-Aminobutanoate [cytosol] + L-Glutamate [extracellular space] <=> L-Glutamate [cytosol] + 4-Aminobutanoate [extracellular space] | several | - | YP_002412482.1 | -
3-hydroxycinnamic acid transport via proton symport, reversible | 3-hydroxycinnamic acid [extracellular space] + H+ [extracellular space] <=> 3-hydroxycinnamic acid [cytosol] + H+ [cytosol] | several | - | YP_002411159.1 | -
3-(3-hydroxyphenyl)propionate transport via proton symport, reversible | 3-(3-hydroxy-phenyl)propionate [extracellular space] + H+ [extracellular space] <=> 3-(3-hydroxy-phenyl)propionate [cytosol] + H+ [cytosol] | several | - | YP_002411159.1 | -
3-phenylpropionate transport via proton symport, reversible | H+ [extracellular space] + Phenylpropanoate [extracellular space] <=> H+ [cytosol] + Phenylpropanoate [cytosol] | several | - | YP_002413558.1 | -

Genes: YP_002411147.2, YP_002414268.1, YP_002413804.1, YP_002412482.1, YP_002411159.1, YP_002413558.1